One subsystem of 654.213 (emmamglass/ProbioticsAndWomensHealth), a genome-scale metabolic model of Aeromonas veronii: 19 reactions and 8 genes.
The model file names no subsystems; reactions are grouped by the subsystem or pathway that their identifiers have in BiGG, VMH, KEGG or MetaCyc, so a group may be only a fragment of its pathway.
The model names genes by KEGG entries, such as lue:DCD74_05490. These are probably homologs, not this organism's own genes.

- (R)-3-Hydroxyacyl-CoA + NADP ⇌ 3-Oxoacyl-CoA + NADPH + H+ in the cytosol. (3R)-3-Hydroxyacyl-CoA:NADP+ oxidoreductase (EC 1.1.1.330, 1.1.1.36), encoded by lue:DCD74_05490.
- 3-Oxododecanoyl-CoA + CoA ⇌ Decanoyl-CoA + Acetyl-CoA in the cytosol. 3-ketoacyl-CoA thiolase (EC 2.3.1.16), encoded by avo:AMS64_10005 or aea:C2U39_21415.
- Acetyl-CoA + Butyryl-CoA ⇌ 3-Oxohexanoyl-CoA + CoA in the cytosol. Acetyl-Coa C-Acyltransferase, Putative / 3-Ketoacyl-Coa Thiolase, Putative (EC 2.3.1.16, 2.3.1.9), encoded by avo:AMS64_10005 or aea:C2U39_21415 or avr:B565_2050.
- NADH + H+ + 3-Oxohexanoyl-CoA ⇌ NAD + (S)-Hydroxyhexanoyl-CoA in the cytosol. 3-Hydroxyacyl-Coa Dehydrogenase (C6:0) (EC 1.1.1.211, 1.1.1.35), encoded by avr:B565_2037 or avr:B565_3934.
- (S)-Hydroxyhexanoyl-CoA ⇌ H2O + (2E)-Hexenoyl-CoA in the cytosol. Enoyl-Coa Hydratase (C6:0) (EC 4.2.1.-, 4.2.1.17, 4.2.1.74), encoded by dex:HWD60_13890 or txi:TH3_10075 or avr:B565_2037 or avr:B565_3934.
- 3-Oxopalmitoyl-CoA + CoA ⇌ Myristoyl-CoA + Acetyl-CoA in the cytosol. 3-ketoacyl-CoA thiolase (EC 2.3.1.155, 2.3.1.16), encoded by avo:AMS64_10005 or aea:C2U39_21415.
- Acetyl-CoA + Hexanoyl-CoA ⇌ 3-Oxooctanoyl-CoA + CoA in the cytosol. Acetyl-Coa C-Acyltransferase, Putative / 3-Ketoacyl-Coa Thiolase, Putative (EC 2.3.1.16), encoded by avo:AMS64_10005 or aea:C2U39_21415.
- NADH + H+ + 3-Oxooctanoyl-CoA ⇌ NAD + (S)-Hydroxyoctanoyl-CoA in the cytosol. 3-Hydroxyacyl-Coa Dehydrogenase (C8:0) (EC 1.1.1.211, 1.1.1.35), encoded by avr:B565_2037 or avr:B565_3934.
- (S)-Hydroxyoctanoyl-CoA ⇌ H2O + (2E)-Octenoyl-CoA in the cytosol. Enoyl-Coa Hydratase (C8:0) (EC 4.2.1.17, 4.2.1.74), encoded by dex:HWD60_13890 or txi:TH3_10075 or avr:B565_2037 or avr:B565_3934.
- 3-Oxotetradecanoyl-CoA + CoA ⇌ Lauroyl-CoA + Acetyl-CoA in the cytosol. 3-ketoacyl-CoA thiolase (EC 2.3.1.16), encoded by avo:AMS64_10005 or aea:C2U39_21415.
- 3-Oxodecanoyl-CoA + CoA ⇌ Octanoyl-CoA + Acetyl-CoA in the cytosol. 3-ketoacyl-CoA thiolase (EC 2.3.1.16), encoded by avo:AMS64_10005 or aea:C2U39_21415.
- (S)-Hydroxydecanoyl-CoA ⇌ H2O + (2E)-Decenoyl-CoA in the cytosol. Enoyl-Coa Hydratase (C10:0) (EC 4.2.1.17, 4.2.1.74), encoded by dex:HWD60_13890 or txi:TH3_10075 or avr:B565_2037 or avr:B565_3934.
- (S)-3-Hydroxyacyl-CoA ⇌ trans-2-Enoyl-CoA + H2O in the cytosol. (3S)-3-Hydroxyacyl-CoA hydro-lyase (EC 4.2.1.-, 4.2.1.134, 4.2.1.17), encoded by dex:HWD60_13890.
- NADH + H+ + 3-Oxododecanoyl-CoA ⇌ NAD + (S)-3-Hydroxydodecanoyl-CoA in the cytosol. 3-Hydroxyacyl-Coa Dehydrogenase (C12:0) (EC 1.1.1.211, 1.1.1.35), encoded by avr:B565_2037 or avr:B565_3934.
- (S)-3-Hydroxydodecanoyl-CoA ⇌ H2O + (2E)-Dodecenoyl-CoA in the cytosol. Enoyl-Coa Hydratase (C12:0) (EC 4.2.1.17, 4.2.1.74), encoded by dex:HWD60_13890 or txi:TH3_10075 or avr:B565_2037 or avr:B565_3934.
- NADH + H+ + 3-Oxotetradecanoyl-CoA ⇌ NAD + (S)-3-Hydroxytetradecanoyl-CoA in the cytosol. 3-Hydroxyacyl-Coa Dehydrogenase (C14:0) (EC 1.1.1.211, 1.1.1.35), encoded by avr:B565_2037 or avr:B565_3934.
- (S)-3-Hydroxytetradecanoyl-CoA ⇌ H2O + (2E)-Tetradecenoyl-CoA in the cytosol. Enoyl-Coa Hydratase (C14:0) (EC 4.2.1.17, 4.2.1.74), encoded by dex:HWD60_13890 or txi:TH3_10075 or avr:B565_2037 or avr:B565_3934.
- NADH + H+ + 3-Oxopalmitoyl-CoA ⇌ NAD + (S)-3-Hydroxyhexadecanoyl-CoA in the cytosol. 3-Hydroxyacyl-Coa Dehydrogenase (C16:0) (EC 1.1.1.211, 1.1.1.35), encoded by avr:B565_2037 or avr:B565_3934.
- (S)-3-Hydroxyhexadecanoyl-CoA ⇌ H2O + (2E)-Hexadecenoyl-CoA in the cytosol. Enoyl-Coa Hydratase (C16:0) (EC 4.2.1.17, 4.2.1.74), encoded by dex:HWD60_13890 or txi:TH3_10075 or avr:B565_2037 or avr:B565_3934.

Genes: lue:DCD74_05490, avo:AMS64_10005, aea:C2U39_21415, avr:B565_2050, dex:HWD60_13890, txi:TH3_10075, avr:B565_2037, avr:B565_3934

Subsystem: Fatty acid elongation